A KEGG organism pathway
Organism: Alnus glutinosa (common alder) (Eukaryotes > Plants > Eudicots > Birch family) (part 8 of 12)
Derived from the reference map by orthology, which does not show that the pathway is active here.

## Further reactions
- Hexadecenoyl-[acyl-carrier protein] <=> (9Z)-Hexadecenoic acid. Hexadecenoyl-[acyl-carrier protein] + H2O <=> Acyl-carrier protein + (9Z)-Hexadecenoic acid (R08162, EC 3.1.2.14). Catalysed by fatty acyl-ACP thioesterase A: 133865045.
- Acetyl-CoA <=> Malonyl-CoA. Malonyl-CoA <=> Acetyl-CoA + CO2 (R00233, EC 4.1.1.9). Catalysed by malonyl-CoA decarboxylase: 133869874.
- Malonyl-CoA <=> Very-long-chain 3-oxoacyl-CoA. Very-long-chain acyl-CoA + Malonyl-CoA <=> Very-long-chain 3-oxoacyl-CoA + CO2 + CoA (R10825, EC 2.3.1.199). Catalysed by 3-ketoacyl-CoA synthase: 133856951, 133857063, 133857219, 133858872, 133861916, 133864153, 133864248, 133865379, 133865392, 133867431, 133870271, 133872075, 133874808, 133875430, 133875439, 133875518, 133875767, 133878223, 133881101, 133881807.
- Acetoacetyl-CoA <=> (S)-3-Hydroxybutanoyl-CoA. (S)-3-Hydroxybutanoyl-CoA + NADP+ <=> Acetoacetyl-CoA + NADPH + H+ (R01976, EC 1.1.1.157). Catalysed by 3-hydroxybutyryl-CoA dehydrogenase: 133875668.
- beta-Sitosterol <=> Stigmasterol. beta-Sitosterol + NADPH + H+ + Oxygen <=> Stigmasterol + NADP+ + 2 H2O (R07489, EC 1.14.19.41). Catalysed by sterol 22-desaturase: 133867636, 133869533.
- Episterol <=> 5,7,24(28)-Ergostatrienol. Episterol + 2 Ferrocytochrome b5 + Oxygen + 2 H+ <=> 5,7,24(28)-Ergostatrienol + 2 Ferricytochrome b5 + 2 H2O (R07505). Catalysed by Delta7-sterol 5-desaturase: 133859287.
- 24-Methylenecholesterol <=> 24-epi-Campesterol. 24-Methylenecholesterol + NADPH + H+ <=> 24-epi-Campesterol + NADP+ (R11096, EC 1.3.1.-). Catalysed by Delta24-sterol reductase: 133871010.
- 24-epi-Campesterol <=> Brassicasterol. 24-epi-Campesterol + NADPH + H+ + Oxygen <=> Brassicasterol + NADP+ + 2 H2O (R11097, EC 1.14.19.41). Catalysed by sterol 22-desaturase: 133867636, 133869533.
- Carnosine <=> beta-Alanyl-N(pi)-methyl-L-histidine. S-Adenosyl-L-methionine + Carnosine <=> S-Adenosyl-L-homocysteine + beta-Alanyl-N(pi)-methyl-L-histidine (R02144, EC 2.1.1.22). Catalysed by carnosine N-methyltransferase: 133861625.
- Methylmalonate <=> (R)-Methylmalonyl-CoA. Methylmalonate + CoA + ATP <=> (R)-Methylmalonyl-CoA + AMP + Diphosphate (R03383, EC 6.2.1.-). Catalysed by malonyl-CoA/methylmalonyl-CoA synthetase: 133863515.
- Propanoyl-CoA <=> 2-Methylacetoacetyl-CoA. Propanoyl-CoA + Acetyl-CoA <=> CoA + 2-Methylacetoacetyl-CoA (R00927, EC 2.3.1.16). Catalysed by acetyl-CoA acyltransferase 1: 133857714, 133872638.
- Propanoyl-CoA <=> Enzyme N6-(S-propyldihydrolipoyl)lysine. Propanoyl-CoA + Enzyme N6-(dihydrolipoyl)lysine <=> CoA + Enzyme N6-(S-propyldihydrolipoyl)lysine (R10998, EC 2.3.1.168). Catalysed by 2-oxoisovalerate dehydrogenase E2 component (dihydrolipoyl transacylase): 133880747.
- L-Glutamate <=> L-Glutamine. L-Glutamine + H2O <=> L-Glutamate + Ammonia (R00256, EC 6.3.5.5). Catalysed by carbamoyl-phosphate synthase large subunit: 133877415; carbamoyl-phosphate synthase small subunit: 133857081.
- 2-Oxoglutaramate <=> 2-Oxoglutarate. 2-Oxoglutaramate + H2O <=> 2-Oxoglutarate + Ammonia (R00269, EC 3.5.1.3). Catalysed by omega-amidase: 133865978.
- 2-Oxoglutarate <=> L-Glutamate. 2 L-Glutamate + NAD+ <=> L-Glutamine + 2-Oxoglutarate + NADH + H+ (R00093, EC 1.4.1.14). Catalysed by glutamate synthase (NADH): 133857515.
- L-Glutamate <=> (S)-1-Pyrroline-5-carboxylate. (S)-1-Pyrroline-5-carboxylate + NAD+ + 2 H2O <=> L-Glutamate + NADH + H+ (R00707, EC 1.2.1.88). Catalysed by 1-pyrroline-5-carboxylate dehydrogenase: 133875842.
- 2-Oxoglutarate <=> L-Glutamate. L-Glutamate + NAD+ + H2O <=> 2-Oxoglutarate + Ammonia + NADH + H+ (R00243, EC 1.4.1.3). Catalysed by glutamate dehydrogenase (NAD(P)+): 133871026, 133873144.
- Glyoxylate <=> Glycolate. Glycolate + NADP+ <=> Glyoxylate + NADPH + H+ (R00465, EC 1.1.1.79). Catalysed by glyoxylate/hydroxypyruvate reductase: 133854874, 133863234, 133864110, 133864323, 133864407; glyoxylate/succinic semialdehyde reductase: 133852026, 133863615.
- (4R)-4-Hydroxy-2-oxoglutarate <=> L-erythro-4-Hydroxyglutamate. L-erythro-4-Hydroxyglutamate + 2-Oxoglutarate <=> (4R)-4-Hydroxy-2-oxoglutarate + L-Glutamate (R05052, EC 2.6.1.1). Catalysed by aspartate aminotransferase, chloroplastic: 133871162; aspartate aminotransferase, cytoplasmic: 133870818; aspartate aminotransferase, mitochondrial: 133861295, 133874113, 133874307.
- L-erythro-4-Hydroxyglutamate <=> L-1-Pyrroline-3-hydroxy-5-carboxylate. L-1-Pyrroline-3-hydroxy-5-carboxylate + NAD+ + 2 H2O <=> L-erythro-4-Hydroxyglutamate + NADH + H+ (R04444, EC 1.2.1.88). Catalysed by 1-pyrroline-5-carboxylate dehydrogenase: 133875842.
- L-erythro-4-Hydroxyglutamate <=> L-1-Pyrroline-3-hydroxy-5-carboxylate. L-1-Pyrroline-3-hydroxy-5-carboxylate + NADP+ + 2 H2O <=> L-erythro-4-Hydroxyglutamate + NADPH + H+ (R04445, EC 1.2.1.88). Catalysed by 1-pyrroline-5-carboxylate dehydrogenase: 133875842.
- L-erythro-4-Hydroxyglutamate <=> L-4-Hydroxyglutamate semialdehyde. L-erythro-4-Hydroxyglutamate + NADH + H+ <=> L-4-Hydroxyglutamate semialdehyde + NAD+ + H2O (R05051, EC 1.2.1.88). Catalysed by 1-pyrroline-5-carboxylate dehydrogenase: 133875842.
- L-Serine + Glyoxylate <=> Glycine + Hydroxypyruvate. L-Serine + Pyruvate <=> Hydroxypyruvate + L-Alanine (R00585, EC 2.6.1.51). Catalysed by alanine-glyoxylate transaminase / serine-glyoxylate transaminase / serine-pyruvate transaminase: 133877084.
- Pyridoxine <=> Pyridoxine phosphate. ATP + Pyridoxine <=> ADP + Pyridoxine phosphate (R01909, EC 2.7.1.35). Catalysed by pyridoxine kinase: 133859350.
- Pyridoxine <=> Pyridoxine phosphate. Pyridoxine + Orthophosphate <=> Pyridoxine phosphate + H2O (R01911, EC 3.1.3.74). Catalysed by pyridoxal phosphate phosphatase PHOSPHO2: 133857256, 133864057, 133864439.
- Glycine <=> L-Threonine. L-Threonine <=> Glycine + Acetaldehyde (R00751, EC 4.1.2.48). Catalysed by threonine aldolase: 133851365.
- Hydrogen cyanide + L-Cysteine <=> 3-Cyano-L-alanine. L-Cysteine + Hydrogen cyanide <=> Hydrogen sulfide + 3-Cyano-L-alanine (R03524, EC 4.4.1.9). Catalysed by L-3-cyanoalanine synthase/ cysteine synthase: 133863546.
- 3-Cyano-L-alanine <=> L-Aspartate. 3-Cyano-L-alanine + 2 H2O <=> L-Aspartate + Ammonia (R00486, EC 3.5.5.4). Catalysed by beta-cyano-L-alanine hydratase/nitrilase: 133872323, 133877442.
- Acetate <=> Acetyl adenylate. ATP + Acetate <=> Diphosphate + Acetyl adenylate (R00316, EC 6.2.1.1). Catalysed by acetyl-CoA synthetase: 133860131; acetate/butyrate---CoA ligase: 133881215.
- Acetyl adenylate <=> Acetyl-CoA. Acetyl adenylate + CoA <=> AMP + Acetyl-CoA (R00236, EC 6.2.1.1). Catalysed by acetyl-CoA synthetase: 133860131; acetate/butyrate---CoA ligase: 133881215.
- Acetaldehyde <=> Acetate. Acetaldehyde + NAD+ + H2O <=> Acetate + NADH + H+ (R00710, EC 1.2.1.3). Catalysed by aldehyde dehydrogenase (NAD+): 133851237, 133857059, 133859818, 133865583, 133866810, 133874958, 133878262, 133879857; aldehyde dehydrogenase family 7 member A1: 133857180.
- (R)-Lactate <=> Methylglyoxal. (R)-Lactate <=> Methylglyoxal + H2O (R09796, EC 4.2.1.130). Catalysed by D-lactate dehydratase: 133859503.
- Pyruvate <=> (R)-Lactate. (R)-Lactate + 2 Ferricytochrome c <=> Pyruvate + 2 Ferrocytochrome c + 2 H+ (R00197, EC 1.1.2.4). Catalysed by D-lactate dehydrogenase (cytochrome): 133872474.
- Acetyl phosphate <=> Acetate. Acetyl phosphate + H2O <=> Acetate + Orthophosphate (R00317, EC 3.6.1.7). Catalysed by acylphosphatase: 133873731.
- Pyruvate <=> Acetyl-CoA. Pyruvate + CoA + NAD+ <=> Acetyl-CoA + CO2 + NADH + H+ (R00209, EC 1.2.1.104). Catalysed by pyruvate dehydrogenase E1 component subunit alpha: 133863732, 133867364; pyruvate dehydrogenase E1 component subunit beta: 133864058, 133868608; dihydrolipoyl dehydrogenase: 133879952, 133883080; pyruvate dehydrogenase E2 component (dihydrolipoyllysine-residue acetyltransferase): 133864193, 133865691, 133865961, 133879306.
- Pyruvate <=> (S)-Lactate. (S)-Lactate + NAD+ <=> Pyruvate + NADH + H+ (R00703, EC 1.1.1.27). Catalysed by L-lactate dehydrogenase: 133853705, 133854681.
- Pyruvate <=> L-Cysteine. L-Cysteine + H2O <=> Hydrogen sulfide + Pyruvate + Ammonia (R00782, EC 4.4.1.13, 4.4.1.28). Catalysed by cysteine-S-conjugate beta-lyase: 133873230; L-cysteine desulfhydrase: 133851280, 133851405.
- L-Cystine <=> Thiocysteine. L-Cystine + H2O <=> Pyruvate + Ammonia + Thiocysteine (R02408, EC 4.4.1.13). Catalysed by cysteine-S-conjugate beta-lyase: 133873230.
- L-Cysteate <=> 3-Sulfopyruvate. L-Cysteate + 2-Oxoglutarate <=> 3-Sulfopyruvate + L-Glutamate (R02433, EC 2.6.1.1). Catalysed by aspartate aminotransferase, chloroplastic: 133871162; aspartate aminotransferase, cytoplasmic: 133870818; aspartate aminotransferase, mitochondrial: 133861295, 133874113, 133874307.
- Pyruvate <=> Mercaptopyruvate. Mercaptopyruvate + Thioredoxin <=> Hydrogen sulfide + Pyruvate + Thioredoxin disulfide (R03105, EC 2.8.1.2). Catalysed by thiosulfate/3-mercaptopyruvate sulfurtransferase: 133874881.
- D-Cysteine <=> Pyruvate. D-Cysteine + H2O <=> Hydrogen sulfide + Ammonia + Pyruvate (R01874, EC 4.4.1.15). Catalysed by D-cysteine desulfhydrase: 133858420, 133867101.
- 3-Sulfinylpyruvate <=> 3-Sulfino-L-alanine. 3-Sulfino-L-alanine + 2-Oxoglutarate <=> 3-Sulfinylpyruvate + L-Glutamate (R02619, EC 2.6.1.1). Catalysed by aspartate aminotransferase, chloroplastic: 133871162; aspartate aminotransferase, cytoplasmic: 133870818; aspartate aminotransferase, mitochondrial: 133861295, 133874113, 133874307.
- L-Cysteine + [Enzyme]-cysteine <=> [Enzyme]-S-sulfanylcysteine. [Enzyme]-cysteine + L-Cysteine <=> [Enzyme]-S-sulfanylcysteine + L-Alanine (R07460, EC 2.8.1.7). Catalysed by cysteine desulfurase: 133852309.
- 3-Sulfino-L-alanine <=> Hypotaurine. 3-Sulfino-L-alanine <=> Hypotaurine + CO2 (R02466, EC 4.1.1.15). Catalysed by glutamate decarboxylase: 133858741, 133859462, 133865997.
- Taurine <=> L-Cysteate. L-Cysteate <=> Taurine + CO2 (R01682, EC 4.1.1.15). Catalysed by glutamate decarboxylase: 133858741, 133859462, 133865997.
- Hypotaurine <=> Taurine. Hypotaurine + NADPH + H+ + Oxygen <=> Taurine + NADP+ + H2O (R12959, EC 1.8.1.-). Catalysed by dimethylaniline monooxygenase (N-oxide forming) / hypotaurine monooxygenase: 133858009, 133865244, 133867404, 133882599.
- Mercaptopyruvate <=> L-Cysteine. L-Cysteine + 2-Oxoglutarate <=> Mercaptopyruvate + Glutamate (R00896, EC 2.6.1.1). Catalysed by aspartate aminotransferase, chloroplastic: 133871162; aspartate aminotransferase, cytoplasmic: 133870818; aspartate aminotransferase, mitochondrial: 133861295, 133874113, 133874307.
- Phosphoenolpyruvate <=> Pyruvate. Nucleoside triphosphate + Pyruvate <=> NDP + Phosphoenolpyruvate (R02320, EC 2.7.1.40). Catalysed by pyruvate kinase: 133854419, 133858166, 133861388, 133865468, 133872792, 133873790, 133874888, 133877893, 133880006, 133882636.
- Oxaloacetate <=> L-Aspartate. L-Aspartate + H2O + Oxygen <=> Oxaloacetate + Ammonia + Hydrogen peroxide (R00357, EC 1.4.3.16). Catalysed by L-aspartate oxidase: 133859840.
- Glyoxylate <=> Glycolate. Glycolate + NAD+ <=> Glyoxylate + NADH + H+ (R00717, EC 1.1.1.29). Catalysed by glycerate dehydrogenase: 133882804.
- 2-Oxoglutarate <=> Succinyl-CoA. 2-Oxoglutarate + CoA + NAD+ <=> Succinyl-CoA + CO2 + NADH + H+ (R08549, EC 1.2.1.105). Catalysed by 2-oxoglutarate dehydrogenase E1 component: 133862781; dihydrolipoyl dehydrogenase: 133879952, 133883080; 2-oxoglutarate dehydrogenase E2 component (dihydrolipoamide succinyltransferase): 133861047, 133869443, 133875940.
- trans,trans-Farnesyl diphosphate <=> Squalene. 2 trans,trans-Farnesyl diphosphate + NADPH + H+ <=> Squalene + 2 Diphosphate + NADP+ (R06223, EC 2.5.1.21). Catalysed by farnesyl-diphosphate farnesyltransferase: 133881777, 133882789.
- trans,trans-Farnesyl diphosphate <=> Nerolidol. trans,trans-Farnesyl diphosphate + H2O <=> Nerolidol + Diphosphate (R08374, EC 4.2.3.48). Catalysed by (3S,6E)-nerolidol synthase: 133869320, 133869321, 133869323.
- Lanosterol <=> 4,4-Dimethyl-5alpha-cholesta-8,14,24-trien-3beta-ol. Lanosterol + 6 Reduced ferredoxin + 6 H+ + 3 Oxygen <=> 4,4-Dimethyl-5alpha-cholesta-8,14,24-trien-3beta-ol + Formate + 6 Oxidized ferredoxin + 4 H2O (R12323, EC 1.14.15.36). Catalysed by sterol 14alpha-demethylase: 133863660.
- Zymosterol <=> 5alpha-Cholesta-7,24-dien-3beta-ol (R04804, EC 5.3.3.5). Catalysed by cholestenol Delta-isomerase: 133863524.
- Desmosterol <=> Cholesterol. Cholesterol + NADP+ <=> Desmosterol + H+ + NADPH (R01457, EC 1.3.1.72). Catalysed by Delta24-sterol reductase: 133871010.
- 7-Dehydrodesmosterol <=> 7-Dehydrocholesterol. 7-Dehydrodesmosterol + NADPH + H+ <=> 7-Dehydrocholesterol + NADP+ (R07507, EC 1.3.1.72). Catalysed by Delta24-sterol reductase: 133871010.
- Lathosterol <=> 5alpha-Cholesta-7,24-dien-3beta-ol. Lathosterol + NADP+ <=> 5alpha-Cholesta-7,24-dien-3beta-ol + NADPH + H+ (R05703, EC 1.3.1.72). Catalysed by Delta24-sterol reductase: 133871010.
- 2-Methylpropanoyl-CoA <=> 2-Methylprop-2-enoyl-CoA. 2-Methylpropanoyl-CoA + Acceptor <=> 2-Methylprop-2-enoyl-CoA + Reduced acceptor (R02661, EC 1.3.8.7). Catalysed by acyl-CoA dehydrogenase: 133880829.
- 2-Methylprop-2-enoyl-CoA <=> (S)-3-Hydroxyisobutyryl-CoA. 2-Methylprop-2-enoyl-CoA + H2O <=> (S)-3-Hydroxyisobutyryl-CoA (R04224, EC 4.2.1.17). Catalysed by enoyl-CoA hydratase: 133868816.
- (S)-3-Hydroxyisobutyryl-CoA <=> (S)-3-Hydroxyisobutyrate. (S)-3-Hydroxyisobutyryl-CoA + H2O <=> CoA + (S)-3-Hydroxyisobutyrate (R05064, EC 3.1.2.4). Catalysed by 3-hydroxyisobutyryl-CoA hydrolase: 133857154, 133861883, 133871805, 133879224, 133880169, 133880297, 133880683.
- (S)-3-Hydroxyisobutyrate <=> (S)-Methylmalonate semialdehyde. (S)-3-Hydroxyisobutyrate + NAD+ <=> (S)-Methylmalonate semialdehyde + NADH + H+ (R05066, EC 1.1.1.31). Catalysed by 3-hydroxyisobutyrate dehydrogenase: 133857601, 133881858; 3-hydroxyisobutyrate/3-hydroxypropionate dehydrogenase: 133869806.
- (S)-Methylmalonate semialdehyde <=> Propanoyl-CoA. (S)-Methylmalonate semialdehyde + CoA + NAD+ <=> Propanoyl-CoA + CO2 + NADH + H+ (R00935, EC 1.2.1.27). Catalysed by malonate-semialdehyde dehydrogenase (acetylating) / methylmalonate-semialdehyde dehydrogenase: 133851332, 133881644, 133881854.
- (S)-Methylmalonate semialdehyde <=> Methylmalonate. (S)-Methylmalonate semialdehyde + NAD+ + H2O <=> Methylmalonate + NADH + H+ (R03869, EC 1.2.1.3). Catalysed by aldehyde dehydrogenase (NAD+): 133851237, 133857059, 133859818, 133865583, 133866810, 133874958, 133878262, 133879857; aldehyde dehydrogenase family 7 member A1: 133857180.
- 2-Methylpropanoyl-CoA <=> [Dihydrolipoyllysine-residue (2-methylpropanoyl)transferase] S-(2-methylpropanoyl)dihydrolipoyllysine. 2-Methylpropanoyl-CoA + Enzyme N6-(dihydrolipoyl)lysine <=> CoA + [Dihydrolipoyllysine-residue (2-methylpropanoyl)transferase] S-(2-methylpropanoyl)dihydrolipoyllysine (R02662, EC 2.3.1.168). Catalysed by 2-oxoisovalerate dehydrogenase E2 component (dihydrolipoyl transacylase): 133880747.
- (9Z,12Z,15Z)-Octadecatrienoic acid <=> Phosphatidylcholine. Phosphatidylcholine + H2O <=> 1-Acyl-sn-glycero-3-phosphocholine + (9Z,12Z,15Z)-Octadecatrienoic acid (R07859, EC 3.1.1.4). Catalysed by secretory phospholipase A2: 133861939; TAG lipase / steryl ester hydrolase / phospholipase A2 / LPA acyltransferase: 133859158, 133872752.
- Phosphatidylcholine <=> Phosphatidate. Phosphatidylcholine + H2O <=> Phosphatidate + Choline (R01310, EC 3.1.4.4). Catalysed by phospholipase D1/2: 133851091, 133852229, 133854157, 133854706, 133857770, 133862382, 133862734, 133864763, 133870185, 133871417, 133880909; phospholipase D3/4: 133870046.
- (9Z,12Z,15Z)-Octadecatrienoic acid <=> Phosphatidylcholine. Phosphatidylcholine + H2O <=> 2-Acyl-sn-glycero-3-phosphocholine + (9Z,12Z,15Z)-Octadecatrienoic acid (R07860, EC 3.1.1.32). Catalysed by phospholipase A1: 133879198, 133880595; phospholipase A1: 133852212, 133869360.
- Phenylpyruvate <=> 2-Hydroxyphenylacetate. Phenylpyruvate + Oxygen <=> 2-Hydroxyphenylacetate + CO2 (R01372, EC 1.13.11.27). Catalysed by 4-hydroxyphenylpyruvate dioxygenase: 133861501.
- Phenylpyruvate <=> 2-Hydroxy-3-phenylpropenoate (R01378, EC 5.3.2.1). Catalysed by phenylpyruvate tautomerase: 133871358, 133872955, 133873591.
- 2-Phenylacetamide <=> Phenylacetic acid. 2-Phenylacetamide + H2O <=> Phenylacetic acid + Ammonia (R02540, EC 3.5.1.4). Catalysed by amidase: 133881762, 133882106, 133882192, 133882193, 133882206, 133882620, 133883029.
- 3-Fumarylpyruvate <=> Fumarate + Pyruvate. 3-Fumarylpyruvate + H2O <=> Fumarate + Pyruvate (R01085, EC 3.7.1.5). Catalysed by acylpyruvate hydrolase: 133880781.
- L-Phenylalanine <=> Phenethylamine. L-Phenylalanine <=> Phenethylamine + CO2 (R00699, EC 4.1.1.28). Catalysed by aromatic-L-amino-acid/L-tryptophan decarboxylase: 133856990, 133860963, 133869137, 133869149, 133869152, 133869594, 133869643.
- L-Tyrosine + 3,4-Dihydroxy-L-phenylalanine <=> Dopaquinone. 3,4-Dihydroxy-L-phenylalanine + L-Tyrosine + Oxygen <=> Dopaquinone + 3,4-Dihydroxy-L-phenylalanine + H2O (R02078, EC 1.10.3.1). Catalysed by polyphenol oxidase: 133867742, 133868006, 133868118, 133868377, 133868908, 133869659.
- 3-(4-Hydroxyphenyl)pyruvate <=> 2-Hydroxy-3-(4-hydroxyphenyl)propenoate (R03342, EC 5.3.2.1). Catalysed by phenylpyruvate tautomerase: 133871358, 133872955, 133873591.
- Mandelonitrile <=> Hydrogen cyanide. Mandelonitrile <=> Hydrogen cyanide + Benzaldehyde (R01767, EC 4.1.2.10). Catalysed by (R)-mandelonitrile lyase: 133864858.
- Mandelonitrile <=> Prunasin. Prunasin + H2O <=> Mandelonitrile + D-Glucose (R02558, EC 3.2.1.21). Catalysed by beta-glucosidase: 133851072, 133852739, 133852785, 133862927, 133869316, 133869340, 133875257, 133877192, 133877193, 133877249, 133877303, 133877456, 133877457, 133877458, 133877585, 133877630, 133877631, 133877632, 133877641, 133877802, 133879515; beta-glucosidase: 133872803, 133873831, 133877481, 133877777, 133878059, 133878620, 133878621, 133878850, 133878851; beta-glucosidase: 133865972, 133866475, 133868738.
- Prunasin <=> Amygdalin. Prunasin + D-Glucose <=> Amygdalin + H2O (R02985, EC 3.2.1.21). Catalysed by beta-glucosidase: 133851072, 133852739, 133852785, 133862927, 133869316, 133869340, 133875257, 133877192, 133877193, 133877249, 133877303, 133877456, 133877457, 133877458, 133877585, 133877630, 133877631, 133877632, 133877641, 133877802, 133879515; beta-glucosidase: 133872803, 133873831, 133877481, 133877777, 133878059, 133878620, 133878621, 133878850, 133878851; beta-glucosidase: 133865972, 133866475, 133868738.
- Caffeate <=> Caffeoyl-CoA. ATP + Caffeate + CoA <=> AMP + Diphosphate + Caffeoyl-CoA (R01943, EC 6.2.1.12). Catalysed by 4-coumarate--CoA ligase: 133854894, 133854952, 133859986, 133862920, 133863174, 133871268, 133878033.
- Caffeoyl-CoA <=> Eriodictyol chalcone. Caffeoyl-CoA + 3 Malonyl-CoA <=> Eriodictyol chalcone + 4 CoA + 3 CO2 (R07988, EC 2.3.1.74). Catalysed by chalcone synthase: 133860107, 133860108, 133872611.
- Eriodictyol <=> Taxifolin. Eriodictyol + 2-Oxoglutarate + Oxygen <=> Taxifolin + Succinate + CO2 (R03640, EC 1.14.11.9). Catalysed by naringenin 3-dioxygenase: 133851389.
- Taxifolin <=> Quercetin. Taxifolin + 2-Oxoglutarate + Oxygen <=> Quercetin + Succinate + CO2 + H2O (R02160, EC 1.14.20.6). Catalysed by flavonol synthase: 133851676, 133852540, 133858023.
- Quercetin <=> Isoquercitrin. Isoquercitrin + H2O <=> Quercetin + beta-D-Glucose (R13065, EC 3.2.1.21). Catalysed by beta-glucosidase: 133872803, 133873831, 133877481, 133877777, 133878059, 133878620, 133878621, 133878850, 133878851; beta-glucosidase: 133865972, 133866475, 133868738.
- Taxifolin <=> Dihydrokaempferol. Dihydrokaempferol + [Reduced NADPH---hemoprotein reductase] + Oxygen <=> Taxifolin + [Oxidized NADPH---hemoprotein reductase] + H2O (R03124, EC 1.14.14.82). Catalysed by flavonoid 3'-monooxygenase: 133875135.
- Dihydrokaempferol <=> cis-3,4-Leucopelargonidin. cis-3,4-Leucopelargonidin + 2-Oxoglutarate + Oxygen <=> Dihydrokaempferol + Succinate + CO2 + H2O (R06540, EC 1.14.20.4). Catalysed by anthocyanidin synthase: 133854322.
- Caffeate <=> Ferulate. S-Adenosyl-L-methionine + Caffeate <=> S-Adenosyl-L-homocysteine + Ferulate (R03366, EC 2.1.1.68). Catalysed by caffeic acid 3-O-methyltransferase / acetylserotonin O-methyltransferase / flavone 3'-O-methyltransferase: 133854114, 133854577, 133854848, 133854862, 133854873, 133856564, 133861312, 133863128, 133864117, 133864118, 133864192, 133864343, 133865774, 133867188.
- Ferulate <=> Feruloyl-CoA. ATP + Ferulate + CoA <=> AMP + Diphosphate + Feruloyl-CoA (R02194, EC 6.2.1.12). Catalysed by 4-coumarate--CoA ligase: 133854894, 133854952, 133859986, 133862920, 133863174, 133871268, 133878033.
- 5-Hydroxyferuloyl-CoA <=> 5-Hydroxyconiferaldehyde. 5-Hydroxyferuloyl-CoA + NADPH + H+ <=> 5-Hydroxyconiferaldehyde + CoA + NADP+ (R06569, EC 1.2.1.44). Catalysed by cinnamoyl-CoA reductase: 133863769, 133877425, 133878698, 133878699, 133879564, 133879625.
- 5-Hydroxyferuloyl-CoA <=> Sinapoyl-CoA. 5-Hydroxyferuloyl-CoA + S-Adenosyl-L-methionine <=> Sinapoyl-CoA + S-Adenosyl-L-homocysteine (R06578, EC 2.1.1.104). Catalysed by caffeoyl-CoA O-methyltransferase: 133857276, 133857379, 133857380, 133881703, 133882559, 133882592, 133882722.
- Sinapoyl-CoA <=> Sinapoyl aldehyde. Sinapoyl aldehyde + CoA + NADP+ <=> Sinapoyl-CoA + NADPH + H+ (R02220, EC 1.2.1.44). Catalysed by cinnamoyl-CoA reductase: 133863769, 133877425, 133878698, 133878699, 133879564, 133879625.
- Ferulate <=> 5-Hydroxyferulic acid. Ferulate + NADPH + H+ + Oxygen <=> 5-Hydroxyferulic acid + NADP+ + H2O (R07440, EC 1.14.13.-). Catalysed by ferulate-5-hydroxylase: 133851422.
- 5-Hydroxyferulic acid <=> Sinapate. S-Adenosyl-L-methionine + 5-Hydroxyferulic acid <=> S-Adenosyl-L-homocysteine + Sinapate (R02379, EC 2.1.1.68). Catalysed by caffeic acid 3-O-methyltransferase / acetylserotonin O-methyltransferase / flavone 3'-O-methyltransferase: 133854114, 133854577, 133854848, 133854862, 133854873, 133856564, 133861312, 133863128, 133864117, 133864118, 133864192, 133864343, 133865774, 133867188.
- Sinapate <=> Sinapoyl-CoA. ATP + Sinapate + CoA <=> AMP + Diphosphate + Sinapoyl-CoA (R02221, EC 6.2.1.12). Catalysed by 4-coumarate--CoA ligase: 133854894, 133854952, 133859986, 133862920, 133863174, 133871268, 133878033.
- 5-Hydroxyferulic acid <=> 5-Hydroxyferuloyl-CoA. 5-Hydroxyferulic acid + CoA + ATP <=> 5-Hydroxyferuloyl-CoA + AMP + Diphosphate (R06583, EC 6.2.1.12). Catalysed by 4-coumarate--CoA ligase: 133854894, 133854952, 133859986, 133862920, 133863174, 133871268, 133878033.
- 4-Coumaryl alcohol <=> p-Hydroxyphenyl lignin (R04007, EC 1.11.1.7). Catalysed by peroxidase: 133851615, 133851654, 133851771, 133851817, 133851985, 133852207, 133852460, 133854506, 133855043, 133856470, 133856544, 133857373, 133858455, 133858633, 133858634, 133858635, 133858836, 133859794, 133860033, 133861285, 133861371, 133863705, 133863765, 133863961, 133864073, 133864390, 133864766, 133864861, 133864942, 133865233, 133865509, 133865631, 133867134, 133867199, 133867219, 133867220, 133867221, 133867395, 133867891, 133868100, 133868635, 133869332, 133869556, 133870603, 133870966, 133871163, 133871793, 133872183, 133872923, 133873021, 133873158, 133873459, 133873472, 133873493, 133873504, 133873520, 133873539, 133873601, 133873698, 133873782, 133873814, 133873959, 133874218, 133874246, 133875122, 133875997, 133876453, 133876954, 133876983, 133877211, 133877212, 133877324, 133877325, 133877326, 133877327, 133877443, 133877526, 133877527, 133877591, 133877602, 133877651, 133877794, 133877950, 133878101, 133878224, 133878269, 133878344, 133878431, 133878488, 133878546, 133879192, 133879739, 133881575, 133882187, 133882229, 133882337, 133882484, 133882582, 133882744, 133883099, 133883128; peroxiredoxin 6: 133875493.
- 5-O-Caffeoylshikimic acid <=> Caffeate. 5-O-Caffeoylshikimic acid + H2O <=> Caffeate + Shikimate (R10701, EC 3.1.1.-). Catalysed by caffeoylshikimate esterase: 133851717, 133859262, 133864011, 133864356, 133867130.
- Coniferyl alcohol <=> Guaiacyl lignin (R02596, EC 1.11.1.7). Catalysed by peroxidase: 133851615, 133851654, 133851771, 133851817, 133851985, 133852207, 133852460, 133854506, 133855043, 133856470, 133856544, 133857373, 133858455, 133858633, 133858634, 133858635, 133858836, 133859794, 133860033, 133861285, 133861371, 133863705, 133863765, 133863961, 133864073, 133864390, 133864766, 133864861, 133864942, 133865233, 133865509, 133865631, 133867134, 133867199, 133867219, 133867220, 133867221, 133867395, 133867891, 133868100, 133868635, 133869332, 133869556, 133870603, 133870966, 133871163, 133871793, 133872183, 133872923, 133873021, 133873158, 133873459, 133873472, 133873493, 133873504, 133873520, 133873539, 133873601, 133873698, 133873782, 133873814, 133873959, 133874218, 133874246, 133875122, 133875997, 133876453, 133876954, 133876983, 133877211, 133877212, 133877324, 133877325, 133877326, 133877327, 133877443, 133877526, 133877527, 133877591, 133877602, 133877651, 133877794, 133877950, 133878101, 133878224, 133878269, 133878344, 133878431, 133878488, 133878546, 133879192, 133879739, 133881575, 133882187, 133882229, 133882337, 133882484, 133882582, 133882744, 133883099, 133883128; peroxiredoxin 6: 133875493.
- Sinapyl alcohol <=> Syringyl lignin (R03919, EC 1.11.1.7). Catalysed by peroxidase: 133851615, 133851654, 133851771, 133851817, 133851985, 133852207, 133852460, 133854506, 133855043, 133856470, 133856544, 133857373, 133858455, 133858633, 133858634, 133858635, 133858836, 133859794, 133860033, 133861285, 133861371, 133863705, 133863765, 133863961, 133864073, 133864390, 133864766, 133864861, 133864942, 133865233, 133865509, 133865631, 133867134, 133867199, 133867219, 133867220, 133867221, 133867395, 133867891, 133868100, 133868635, 133869332, 133869556, 133870603, 133870966, 133871163, 133871793, 133872183, 133872923, 133873021, 133873158, 133873459, 133873472, 133873493, 133873504, 133873520, 133873539, 133873601, 133873698, 133873782, 133873814, 133873959, 133874218, 133874246, 133875122, 133875997, 133876453, 133876954, 133876983, 133877211, 133877212, 133877324, 133877325, 133877326, 133877327, 133877443, 133877526, 133877527, 133877591, 133877602, 133877651, 133877794, 133877950, 133878101, 133878224, 133878269, 133878344, 133878431, 133878488, 133878546, 133879192, 133879739, 133881575, 133882187, 133882229, 133882337, 133882484, 133882582, 133882744, 133883099, 133883128; peroxiredoxin 6: 133875493.
- 2,3-Bisphospho-D-glycerate <=> 2-Phospho-D-glycerate. 2,3-Bisphospho-D-glycerate + H2O <=> 2-Phospho-D-glycerate + Orthophosphate (R09532, EC 3.1.3.80). Catalysed by multiple inositol-polyphosphate phosphatase / 2,3-bisphosphoglycerate 3-phosphatase: 133863576, 133882530.
- D-Fructose 6-phosphate <=> D-Fructose 1,6-bisphosphate. Diphosphate + D-Fructose 6-phosphate <=> Orthophosphate + D-Fructose 1,6-bisphosphate (R00764, EC 2.7.1.90). Catalysed by diphosphate-dependent phosphofructokinase: 133861380, 133868471, 133870784.
- D-Ribulose 5-phosphate <=> D-Ribulose. ATP + D-Ribulose <=> ADP + D-Ribulose 5-phosphate (R01526, EC 2.7.1.47). Catalysed by D-ribulokinase: 133870687; D-ribulokinase: 133882296.
- GTP <=> GMP. GTP + H2O <=> GMP + Diphosphate (R00426, EC 3.6.1.9). Catalysed by ectonucleotide pyrophosphatase/phosphodiesterase family member 1/3: 133857130.
- GMP <=> GDP. GDP + H2O <=> GMP + Orthophosphate (R00328, EC 3.6.1.5). Catalysed by apyrase: 133868568, 133877528; apyrase: 133872867.
- GDP <=> GTP. GTP + H2O <=> GDP + Orthophosphate (R00335, EC 3.6.1.5). Catalysed by apyrase: 133868568, 133877528; apyrase: 133872867.
- GTP <=> Guanosine 3'-diphosphate 5'-triphosphate. ATP + GTP <=> AMP + Guanosine 3'-diphosphate 5'-triphosphate (R00429, EC 2.7.6.5). Catalysed by GTP pyrophosphokinase: 133851011, 133851387, 133862283.
- GDP <=> GTP. GTP + Pyruvate <=> GDP + Phosphoenolpyruvate (R00430, EC 2.7.1.40). Catalysed by pyruvate kinase: 133854419, 133858166, 133861388, 133865468, 133872792, 133873790, 133874888, 133877893, 133880006, 133882636.
- GTP <=> 3',5'-Cyclic GMP. GTP <=> 3',5'-Cyclic GMP + Diphosphate (R00434, EC 4.6.1.2). Catalysed by phytosulfokine receptor 1: 133878271; leucine-rich repeat receptor-like protein kinase PEPR: 133867106; guanylate cyclase: 133862248.
- Guanine <=> GMP. GMP + Diphosphate <=> Guanine + 5-Phospho-alpha-D-ribose 1-diphosphate (R01229, EC 2.4.2.8). Catalysed by hypoxanthine phosphoribosyltransferase: 133866788.
- Guanosine <=> Xanthosine. Guanosine + H2O <=> Xanthosine + Ammonia (R02145, EC 3.5.4.15). Catalysed by guanosine deaminase: 133851534, 133851990.
- Xanthine <=> Xanthosine 5'-phosphate. Xanthosine 5'-phosphate + Diphosphate <=> Xanthine + 5-Phospho-alpha-D-ribose 1-diphosphate (R02142, EC 2.4.2.8). Catalysed by hypoxanthine phosphoribosyltransferase: 133866788.
- Xanthosine 5'-phosphate <=> Xanthosine. Xanthosine 5'-phosphate + H2O <=> Xanthosine + Orthophosphate (R02719, EC 3.1.3.5). Catalysed by 5'/3'-nucleotidase: 133857017, 133863987, 133882461.
- 1,7-Dimethylxanthine <=> 1,7-Dimethyluric acid. 1,7-Dimethylxanthine + Oxygen + H2O <=> 1,7-Dimethyluric acid + Hydrogen peroxide (R07977, EC 1.17.3.2). Catalysed by xanthine dehydrogenase/oxidase: 133877392.
- dGTP <=> dGMP. dGTP + H2O <=> dGMP + Diphosphate (R01855, EC 3.6.1.-). Catalysed by XTP/dITP diphosphohydrolase: 133872712.
- Deoxyguanosine <=> dGMP. dGMP + H2O <=> Deoxyguanosine + Orthophosphate (R01968, EC 3.1.3.5, 3.1.3.89). Catalysed by 5'/3'-nucleotidase: 133857017, 133863987, 133882461; 5'-deoxynucleotidase: 133861971, 133870372.
- Dihydrofolate <=> Folate. Dihydrofolate + NAD+ <=> Folate + NADH + H+ (R02235, EC 1.5.1.3). Catalysed by dihydrofolate reductase / thymidylate synthase: 133872031, 133882221.
- Folate <=> Tetrahydrofolate. Tetrahydrofolate + 2 NAD+ <=> Folate + 2 NADH + 2 H+ (R00937, EC 1.5.1.3). Catalysed by dihydrofolate reductase / thymidylate synthase: 133872031, 133882221.
- Tetrahydrofolate <=> 10-Formyltetrahydrofolate. 10-Formyltetrahydrofolate + H2O <=> Formate + Tetrahydrofolate (R00944, EC 3.5.1.10). Catalysed by formyltetrahydrofolate deformylase: 133853683.
- Folinic acid <=> 5,10-Methenyltetrahydrofolate. ATP + Folinic acid + H+ <=> ADP + Orthophosphate + 5,10-Methenyltetrahydrofolate (R02301, EC 6.3.3.2). Catalysed by 5-formyltetrahydrofolate cyclo-ligase: 133865888, 133867507, 133874541.
- Tetrahydrofolate <=> 10-Formyltetrahydrofolate. L-Methionyl-tRNA + 10-Formyltetrahydrofolate <=> Tetrahydrofolate + N-Formylmethionyl-tRNA (R03940, EC 2.1.2.9). Catalysed by methionyl-tRNA formyltransferase: 133860914.
- Tetrahydrofolate <=> 5,10-Methenyltetrahydrofolate. 5'-Phosphoribosylglycinamide + 5,10-Methenyltetrahydrofolate + H2O <=> 5'-Phosphoribosyl-N-formylglycinamide + Tetrahydrofolate (R04326, EC 2.1.2.2). Catalysed by phosphoribosylglycinamide formyltransferase: 133869920.
- Folate <=> Tetrahydrofolate. Tetrahydrofolate + 2 NADP+ <=> Folate + 2 NADPH + 2 H+ (R00940, EC 1.5.1.3). Catalysed by dihydrofolate reductase / thymidylate synthase: 133872031, 133882221.
- Dihydrofolate <=> Folate. Dihydrofolate + NADP+ <=> Folate + NADPH + H+ (R02236, EC 1.5.1.3). Catalysed by dihydrofolate reductase / thymidylate synthase: 133872031, 133882221.
- Methanethiol <=> Hydrogen sulfide. Methanethiol + Oxygen + H2O <=> Hydrogen sulfide + Formaldehyde + Hydrogen peroxide (R01851, EC 1.8.3.4). Catalysed by methanethiol oxidase: 133871657.
- Thiosulfate <=> Sulfite. Thiosulfate + Cyanide ion <=> Sulfite + Thiocyanate (R01931, EC 2.8.1.1). Catalysed by thiosulfate/3-mercaptopyruvate sulfurtransferase: 133874881.

Name of this pathway: Metabolic pathways - Alnus glutinosa (common alder)
KEGG pathway aglu01100
